Glycerolipid metabolism in Acinetobacter baumannii strain 1096996.4
Subsystem of iCN718 strain model 1096996.4, a genome-scale metabolic model of Acinetobacter baumannii strain 1096996.4. It holds 7 reactions and 9 genes.

reaction | equation | compartment | EC | gene rule | PMID
GLYALDDr: D-Glyceraldehyde dehydrogenase | D-Glyceraldehyde + H2O + Nicotinamide adenine dinucleotide <=> (R)-Glycerate + 2 H+ + Nicotinamide adenine dinucleotide - reduced | cytosol | 1.2.1.3 | ABAYE1028 or ABAYE1460 or ABAYE2837 | -
GLYCK: Glycerate kinase | ATP C10H12N5O13P3 + (R)-Glycerate <=> 3-Phospho-D-glycerate + ADP C10H12N5O10P2 + H+ | cytosol | 2.7.1.31 | ABAYE0849 | -
GLYK: Glycerol kinase | ATP C10H12N5O13P3 + Glycerol => ADP C10H12N5O10P2 + Glycerol 3-phosphate + H+ | cytosol | 2.7.1.30 | ABAYE0816 | -
G3PA | Acetyl-CoA + Glycerol 3-phosphate => 1-acyl-sn-glycerol 3-phosphate + Coenzyme A | cytosol | - | ABAYE0397 | -
TRILIP | Triacylglycerol => 1,2-Diacyl-sn-glycerol (dihexadecanoyl, n-C16:0) + 0.041 Beta hydroxy dodecanoic acid + 0.015 Decanoic acid + 0.048 Dodecanoic acid + 0.017 Heptadecanoic acid + 0.016 Heptadecenoic acid + 0.281 Hexadecanoic acid + 0.192 Hexadecenoic acid + 0.008 Octadecanoic acid + 0.375 Octadecenoic acid + 0.003 Pentadecanoic acid + 0.003 Tetradecanoic acid | cytosol | - | ABAYE0325 or ABAYE2810 | -
DILIP | 1,2-Diacyl-sn-glycerol (dihexadecanoyl, n-C16:0) => Acylglycerol + 0.041 Beta hydroxy dodecanoic acid + 0.015 Decanoic acid + 0.048 Dodecanoic acid + 0.017 Heptadecanoic acid + 0.016 Heptadecenoic acid + 0.281 Hexadecanoic acid + 0.192 Hexadecenoic acid + 0.008 Octadecanoic acid + 0.375 Octadecenoic acid + 0.003 Pentadecanoic acid + 0.003 Tetradecanoic acid | cytosol | - | ABAYE0325 or ABAYE2810 | -
BIWLIP | Coenzyme A + Triacylglycerol => 1,2-Diacyl-sn-glycerol (dihexadecanoyl, n-C16:0) + 0.041 Beta hydroxy dodecanoic acid + 0.015 Decanoic acid + 0.048 Dodecanoic acid + 0.017 Heptadecanoic acid + 0.016 Heptadecenoic acid + 0.281 Hexadecanoic acid + 0.192 Hexadecenoic acid + 0.008 Octadecanoic acid + 0.375 Octadecenoic acid + 0.003 Pentadecanoic acid + 0.003 Tetradecanoic acid | cytosol | - | ABAYE0708 | -